AGORA2 Streptococcus pneumoniae 2081685: Cholesterol metabolism
Organism: Streptococcus pneumoniae 2081685
3 reactions and 2 genes.

1. Dimethylallyltranstransferase, EC 2.5.1.1
   Dimethylallyl diphosphate + Isopentenyl diphosphate => Geranyl diphosphate + Diphosphate  (cytosol)
   Genes: unknown gene and AMCSP10_RS08325 and unknown genes

2. Geranyltranstransferase, EC 2.5.1.10
   Geranyl diphosphate + Isopentenyl diphosphate => Farnesyl diphosphate + Diphosphate  (cytosol)
   Genes: unknown genes and AMCSP10_RS08325 and unknown gene

3. Farnesyltranstransferase (Trans, Trans, Cis-Geranylgeranyl Diphosphate-Generating), EC 2.5.1.-
   Farnesyl diphosphate + Isopentenyl diphosphate => Diphosphate + trans,trans,cis-Geranylgeranyl diphosphate  (cytosol)
   Genes: AMCSP10_RS03770

Genes: AMCSP10_RS08325, AMCSP10_RS03770